GCA_025147325.1 (dienerlab/2026_strain_course): photorespiration II
Organism: an organism or community that the file does not name
7 reactions and 7 genes.

- NAD + Glycolate -> H+ + Glyoxalate + NADH in the cytosol. Glycolate:NAD+ oxidoreductase (EC 1.1.1.29), encoded by CP102262_1_2647.
- NAD + Glycerate <-> H+ + NADH + Hydroxypyruvate in the cytosol. D-Glycerate:NAD+ 2-oxidoreductase (EC 1.1.1.81), encoded by CP102262_1_2647.
- ATP + Glycerate -> H+ + ADP + 2-Phospho-D-glycerate in the cytosol. ATP:(R)-glycerate 2-phosphotransferase (EC 2.7.1.165), encoded by CP102262_1_2558.
- 2-Phospho-D-glycerate <-> 3-Phosphoglycerate in the cytosol. 2-Phospho-D-glycerate 2,3-phosphomutase (EC 5.4.2.12), encoded by CP102262_1_250 or CP102262_1_3056 or CP102262_1_824.
- H2O + Glycine + 5-10-Methylenetetrahydrofolate <-> L-Serine + Tetrahydrofolate in the cytosol. 5,10-Methylenetetrahydrofolate:glycine hydroxymethyltransferase (EC 2.1.2.1), encoded by CP102262_1_2431.
- L-Serine + H4MPT -> H2O + Glycine + 5,10-Methylenetetrahydromethanopterin in the cytosol. 5,10-methylenetetrahydromethanopterin:glycine hydroxymethyltransferase (EC 2.1.2.1), encoded by CP102262_1_2431. Closed in the default model.
- NAD + Glycine + Tetrahydrofolate -> CO2 + NADH + NH3 + 5-10-Methylenetetrahydrofolate in the cytosol. glycine synthase (EC 1.4.4.2), encoded by CP102262_1_2564.

Genes: CP102262_1_2647, CP102262_1_2431, CP102262_1_2564, CP102262_1_250, CP102262_1_3056, CP102262_1_824, CP102262_1_2558